Path2Models BMID000000141808: Glycine, serine and threonine metabolism
Organism: Mycoplasma genitalium (strain ATCC 33530 / G-37 / NCTC 10195)
5 reactions and 5 genes.
The model assigns no subsystems; reactions are grouped by the KEGG pathway of their KEGG reaction, so a group may be only a fragment of its pathway. Arrows are two-way because the pipeline did not curate directions.

reaction | equation | compartment | EC | gene rule | PMID
MNXR4195_i: 2-Phospho-D-glycerate 2,3-phosphomutase | 3-phospho-D-glycerate ⇌ 2-phospho-D-glycerate | intracellular | 5.4.2.1, 5.4.2.4 | MG_430 or MetaCyc_GH2R_484_MONOMER | -
MNXR2572_i: dihydrolipoylprotein:NAD+ oxidoreductase | H(+) + NADH(2-) + lipoylprotein ⇌ dihydrolipoylprotein + NAD(+) | intracellular | 1.8.1.4 | MG_271 | -
MNXR55550_i: S-aminomethyldihydrolipoylprotein:(6S)-tetrahydrofolate aminomethyltransferase (ammonia-forming) | NH4(+) + dihydrolipoylprotein + (6R)-5,10-methylenetetrahydrofolate ⇌ (6S)-5,6,7,8-tetrahydrofolate + S(8)-aminomethyldihydrolipoylprotein | intracellular | 2.1.2.10 | MG_394 | -
MNXR2619_i: 5,10-Methylenetetrahydrofolate:glycine hydroxymethyltransferase | (6R)-5,10-methylenetetrahydrofolate + H2O + glycine ⇌ L-serine + (6S)-5,6,7,8-tetrahydrofolate | intracellular | 2.1.2.1 | MG_394 or MetaCyc_GH2R_451_MONOMER | -
MNXR5465_i: L-Serine:glyoxylate aminotransferase | L-serine + glyoxylate ⇌ glycine + 3-hydroxypyruvate | intracellular | 2.6.1.45 | MG_394 | -